Nucleotide metabolism - Lodderomyces elongisporus
KEGG pathway lel01232
Organism: Lodderomyces elongisporus (Eukaryotes > Fungi > Ascomycetes > Pichiomycetes)
Genes are placed on KEGG's reference pathway by orthology. The organism may not use every step.
Class: Pathway map

## Deoxyribonucleotide biosynthesis, ADP/GDP/CDP/UDP => dATP/dGTP/dCTP/dUTP (module M00053, complete in this genome)
1) ADP => dADP. dADP + Thioredoxin disulfide + H2O <=> Thioredoxin + ADP (R02017, EC 1.17.4.1). Catalysed by ribonucleoside-diphosphate reductase subunit M1: RNR1 (PVL30_001273), PVL30_002779; ribonucleoside-diphosphate reductase subunit M2: RNR2 (PVL30_001063).
2) dADP <=> dATP. ATP + dADP <=> ADP + dATP (R01137, EC 2.7.4.6). Catalysed by nucleoside-diphosphate kinase: NDK1 (PVL30_004943).
3) New starting compound: GDP => dGDP. dGDP + Thioredoxin disulfide + H2O <=> GDP + Thioredoxin (R02019, EC 1.17.4.1). Catalysed by ribonucleoside-diphosphate reductase subunit M1: RNR1, PVL30_002779; ribonucleoside-diphosphate reductase subunit M2: RNR2.
4) dGDP <=> dGTP. ATP + dGDP <=> ADP + dGTP (R01857, EC 2.7.4.6). Catalysed by nucleoside-diphosphate kinase: NDK1.
5) New starting compound: CDP => dCDP. dCDP + Thioredoxin disulfide + H2O <=> Thioredoxin + CDP (R02024, EC 1.17.4.1). Catalysed by ribonucleoside-diphosphate reductase subunit M1: RNR1, PVL30_002779; ribonucleoside-diphosphate reductase subunit M2: RNR2.
6) dCDP <=> dCTP. ATP + dCDP <=> ADP + dCTP (R02326, EC 2.7.4.6). Catalysed by nucleoside-diphosphate kinase: NDK1.
7) New starting compound: UDP <=> dUDP. dUDP + Thioredoxin disulfide + H2O <=> Thioredoxin + UDP (R02018, EC 1.17.4.1). Catalysed by ribonucleoside-diphosphate reductase subunit M1: RNR1, PVL30_002779; ribonucleoside-diphosphate reductase subunit M2: RNR2.
8) dUDP <=> dUTP. ATP + dUDP <=> ADP + dUTP (R02331, EC 2.7.4.6). Catalysed by nucleoside-diphosphate kinase: NDK1.

## Adenine ribonucleotide biosynthesis, IMP => ADP,ATP (module M00049, complete in this genome)
1) IMP => N6-(1,2-Dicarboxyethyl)-AMP. GTP + IMP + L-Aspartate <=> GDP + Orthophosphate + N6-(1,2-Dicarboxyethyl)-AMP (R01135, EC 6.3.4.4). Catalysed by adenylosuccinate synthase: ADE12 (PVL30_000468).
2) N6-(1,2-Dicarboxyethyl)-AMP => AMP. N6-(1,2-Dicarboxyethyl)-AMP <=> Fumarate + AMP (R01083, EC 4.3.2.2). Catalysed by adenylosuccinate lyase: ADE13 (PVL30_002700).
3) AMP <=> ADP. ATP + AMP <=> 2 ADP (R00127, EC 2.7.4.3). Catalysed by adenylate kinase: ADK1 (PVL30_005521). Alternatively: Nucleoside triphosphate + AMP <=> NDP + ADP (R00333, EC 2.7.4.10). Catalysed by nucleoside-triphosphate--adenylate kinase: ADK2 (PVL30_003160).
4) ADP <=> ATP. ATP + NDP <=> ADP + Nucleoside triphosphate (R00331, EC 2.7.4.6). Catalysed by nucleoside-diphosphate kinase: NDK1.

## Guanine ribonucleotide biosynthesis, IMP => GDP,GTP (module M00050, complete in this genome)
1) IMP => Xanthosine 5'-phosphate. IMP + NAD+ + H2O <=> Xanthosine 5'-phosphate + NADH + H+ (R01130, EC 1.1.1.205). Catalysed by IMP dehydrogenase: IMD1 (PVL30_001865).
2) Xanthosine 5'-phosphate => GMP. ATP + Xanthosine 5'-phosphate + Ammonia <=> AMP + Diphosphate + GMP (R01230, EC 6.3.5.2). Catalysed by GMP synthase (glutamine-hydrolysing): GUA1 (PVL30_000414). Alternatively: ATP + Xanthosine 5'-phosphate + L-Glutamine + H2O <=> AMP + Diphosphate + GMP + L-Glutamate (R01231, EC 6.3.5.2). Catalysed by GMP synthase (glutamine-hydrolysing): GUA1.
3) GMP <=> GDP. ATP + GMP <=> ADP + GDP (R00332, EC 2.7.4.8). Catalysed by guanylate kinase: GUK1 (PVL30_004687).
4) GDP <=> GTP. ATP + GDP <=> ADP + GTP (R00330, EC 2.7.4.6). Catalysed by nucleoside-diphosphate kinase: NDK1.

## Pyrimidine ribonucleotide biosynthesis, UMP => UDP/UTP,CDP/CTP (module M00052, complete in this genome)
1) UMP <=> UDP. ATP + UMP <=> ADP + UDP (R00158, EC 2.7.4.14). Catalysed by UMP-CMP kinase: URA6 (PVL30_001793).
2) UDP <=> UTP. ATP + UDP <=> ADP + UTP (R00156, EC 2.7.4.6). Catalysed by nucleoside-diphosphate kinase: NDK1.
3) UTP => CTP. ATP + UTP + Ammonia <=> ADP + Orthophosphate + CTP (R00571, EC 6.3.4.2). Catalysed by CTP synthase: URA7 (PVL30_004891). Alternatively: ATP + UTP + L-Glutamine + H2O <=> ADP + Orthophosphate + CTP + L-Glutamate (R00573, EC 6.3.4.2). Catalysed by CTP synthase: URA7.
4) CTP <=> CDP. ATP + CDP <=> ADP + CTP (R00570, EC 2.7.4.6). Catalysed by nucleoside-diphosphate kinase: NDK1.

## Pyrimidine deoxyribonucleotide biosynthesis, UDP => dTTP (module M00938, partly present)
1) UDP <=> dUDP. Reaction R02018 (RNR1, PVL30_002779, RNR2), as in step 7 of module M00053.
2) dUDP <=> dUTP. Reaction R02331 (NDK1), as in step 8 of module M00053.
3) dUTP => dUMP. Reaction R02100. No gene is listed for this step.
4) dUMP => dTMP. dUMP + 5,10-Methylenetetrahydrofolate <=> Dihydrofolate + dTMP (R02101, EC 2.1.1.45). Catalysed by thymidylate synthase: TMP1 (PVL30_000611).
5) dTMP => dTDP. ATP + dTMP <=> ADP + dTDP (R02094, EC 2.7.4.9). Catalysed by dTMP kinase: CDC8 (PVL30_000338).
6) dTDP <=> dTTP. ATP + dTDP <=> ADP + dTTP (R02093, EC 2.7.4.6). Catalysed by nucleoside-diphosphate kinase: NDK1.

## Adenine ribonucleotide degradation, AMP => Urate (module M00958, partly present)
1) AMP => IMP. AMP + H2O <=> IMP + Ammonia (R00181, EC 3.5.4.6). Catalysed by AMP deaminase: AMD1 (PVL30_001291).
2) IMP => Inosine. IMP + H2O <=> Inosine + Orthophosphate (R01126, EC 3.1.3.5, 3.1.3.99, 3.1.3.-). Catalysed by 5'/3'-nucleotidase: PVL30_000816; IMP and pyridine-specific 5'-nucleotidase: ISN1 (PVL30_001403).
3) From the substrate of step 1: AMP => Adenosine. AMP + H2O <=> Adenosine + Orthophosphate (R00183, EC 3.1.3.5). Catalysed by 5'/3'-nucleotidase: PVL30_000816.
4) Adenosine => Inosine. Reaction R01560. No gene is listed for this step.
5) Inosine <=> Hypoxanthine. Inosine + Orthophosphate <=> Hypoxanthine + alpha-D-Ribose 1-phosphate (R01863, EC 2.4.2.1). Catalysed by purine-nucleoside phosphorylase: PNP1 (PVL30_001982).
6) Hypoxanthine => Xanthine. Reaction R01768 or R01769. No gene is listed for this step.
7) Xanthine => Urate. Reaction R02103 or R02107. No gene is listed for this step.

## Guanine ribonucleotide degradation, GMP => Urate (module M00959, partly present)
1) GMP => Guanosine. GMP + H2O <=> Guanosine + Orthophosphate (R01227, EC 3.1.3.5). Catalysed by 5'/3'-nucleotidase: PVL30_000816.
2) Guanosine <=> Guanine. Guanosine + Orthophosphate <=> Guanine + alpha-D-Ribose 1-phosphate (R02147, EC 2.4.2.1). Catalysed by purine-nucleoside phosphorylase: PNP1.
3) Guanine => Xanthine. Guanine + H2O <=> Xanthine + Ammonia (R01676, EC 3.5.4.3). Catalysed by guanine deaminase: PVL30_005069.
4) Xanthine => Urate. Reaction R02103 or R02107. No gene is listed for this step.

## Further reactions
- ADP => AMP. ADP + H2O <=> AMP + Orthophosphate (R00122, EC 3.6.1.5). Catalysed by Golgi apyrase: PVL30_003699, YND1 (PVL30_004133).
- Adenine <=> AMP. AMP + Diphosphate <=> Adenine + 5-Phospho-alpha-D-ribose 1-diphosphate (R00190, EC 2.4.2.7). Catalysed by adenine phosphoribosyltransferase: APT1 (PVL30_001102).
- Adenine => Hypoxanthine. Adenine + H2O <=> Hypoxanthine + Ammonia (R01244, EC 3.5.4.2). Catalysed by adenine deaminase: AAH1 (PVL30_003265).
- Hypoxanthine => IMP. IMP + Diphosphate <=> Hypoxanthine + 5-Phospho-alpha-D-ribose 1-diphosphate (R01132, EC 2.4.2.8). Catalysed by hypoxanthine phosphoribosyltransferase: HPT1 (PVL30_001049).
- GDP => GMP. GDP + H2O <=> GMP + Orthophosphate (R00328, EC 3.6.1.5). Catalysed by Golgi apyrase: PVL30_003699, YND1.
- dGMP => Deoxyguanosine. dGMP + H2O <=> Deoxyguanosine + Orthophosphate (R01968, EC 3.1.3.5, 3.1.3.89). Catalysed by 5'/3'-nucleotidase: PVL30_000816; 5'-deoxynucleotidase: PVL30_000216.
- Deoxyguanosine <=> Guanine. Deoxyguanosine + Orthophosphate <=> Guanine + 2-Deoxy-D-ribose 1-phosphate (R01969, EC 2.4.2.1). Catalysed by purine-nucleoside phosphorylase: PNP1.
- Guanine => GMP. GMP + Diphosphate <=> Guanine + 5-Phospho-alpha-D-ribose 1-diphosphate (R01229, EC 2.4.2.8). Catalysed by hypoxanthine phosphoribosyltransferase: HPT1.
- dGMP <=> dGDP. ATP + dGMP <=> ADP + dGDP (R02090, EC 2.7.4.8). Catalysed by guanylate kinase: GUK1.
- CDP => CMP. CDP + H2O <=> CMP + Orthophosphate (R00514, EC 3.6.1.5). Catalysed by Golgi apyrase: PVL30_003699, YND1.
- Cytosine => Uracil. Cytosine + H2O <=> Uracil + Ammonia (R00974, EC 3.5.4.1). Catalysed by cytosine/creatinine deaminase: FCA1 (PVL30_005447).
- Uracil => UMP. UMP + Diphosphate <=> Uracil + 5-Phospho-alpha-D-ribose 1-diphosphate (R00966, EC 2.4.2.9). Catalysed by uracil phosphoribosyltransferase: FUR1 (PVL30_004665).
- UMP => Uridine. UMP + H2O <=> Uridine + Orthophosphate (R00963, EC 3.1.3.5). Catalysed by 5'/3'-nucleotidase: PVL30_000816.
- Uridine => UMP. ATP + Uridine <=> ADP + UMP (R00964, EC 2.7.1.48). Catalysed by uridine kinase: PVL30_001699, URK1 (PVL30_003483).
- Uridine => UMP. GTP + Uridine <=> GDP + UMP (R00968, EC 2.7.1.48). Catalysed by uridine kinase: PVL30_001699, URK1.
- Uridine => Uracil. Uridine + H2O <=> Uracil + D-Ribose (R01080, EC 3.2.2.3). Catalysed by uridine nucleosidase: URH1 (PVL30_001826).
- CMP => Cytidine. CMP + H2O <=> Cytidine + Orthophosphate (R00511, EC 3.1.3.5). Catalysed by 5'/3'-nucleotidase: PVL30_000816.
- Cytidine => CMP. ATP + Cytidine <=> ADP + CMP (R00513, EC 2.7.1.48). Catalysed by uridine kinase: PVL30_001699, URK1.
- CMP <=> CDP. ATP + CMP <=> ADP + CDP (R00512, EC 2.7.4.14). Catalysed by UMP-CMP kinase: URA6.
- Cytidine => CMP. GTP + Cytidine <=> GDP + CMP (R00517, EC 2.7.1.48). Catalysed by uridine kinase: PVL30_001699, URK1.
- dCMP => dUMP. dCMP + H2O <=> dUMP + Ammonia (R01663, EC 3.5.4.12). Catalysed by dCMP deaminase: DCD1 (PVL30_003119).
- dUMP => dUDP. ATP + dUMP <=> ADP + dUDP (R02098, EC 2.7.4.9). Catalysed by dTMP kinase: CDC8.
- dUMP => Deoxyuridine. dUMP + H2O <=> Deoxyuridine + Orthophosphate (R02102, EC 3.1.3.5, 3.1.3.89). Catalysed by 5'/3'-nucleotidase: PVL30_000816; 5'-deoxynucleotidase: PVL30_000216.
- dCMP => Deoxycytidine. dCMP + H2O <=> Deoxycytidine + Orthophosphate (R01664, EC 3.1.3.5, 3.1.3.89). Catalysed by 5'/3'-nucleotidase: PVL30_000816; 5'-deoxynucleotidase: PVL30_000216.
- dCMP <=> dCDP. ATP + dCMP <=> ADP + dCDP (R01665, EC 2.7.4.14). Catalysed by UMP-CMP kinase: URA6.
- dTMP => Thymidine. dTMP + H2O <=> Thymidine + Orthophosphate (R01569, EC 3.1.3.5, 3.1.3.89). Catalysed by 5'/3'-nucleotidase: PVL30_000816; 5'-deoxynucleotidase: PVL30_000216.
- dTDP => dTMP. dTDP + H2O <=> dTMP + Orthophosphate (R02092, EC 3.6.1.5). Catalysed by Golgi apyrase: PVL30_003699, YND1.
- dTTP => dTDP. dTTP + H2O <=> dTDP + Orthophosphate (R02095, EC 3.6.1.5). Catalysed by Golgi apyrase: PVL30_003699, YND1.
- dTTP => dTMP. dTTP + H2O <=> dTMP + Diphosphate (R11323, EC 3.6.1.-). Catalysed by nucleoside triphosphate pyrophosphatase: PVL30_005269.
- Adenosine <=> AMP. ATP + Adenosine <=> ADP + AMP (R00185, EC 2.7.1.20). Catalysed by adenosine kinase: ADO1 (PVL30_005731).
- Adenosine <=> Adenine. Adenosine + Orthophosphate <=> Adenine + alpha-D-Ribose 1-phosphate (R01561, EC 2.4.2.1). Catalysed by purine-nucleoside phosphorylase: PNP1.
- Xanthine => Xanthosine 5'-phosphate. Xanthosine 5'-phosphate + Diphosphate <=> Xanthine + 5-Phospho-alpha-D-ribose 1-diphosphate (R02142, EC 2.4.2.8). Catalysed by hypoxanthine phosphoribosyltransferase: HPT1.
- Xanthosine 5'-phosphate => Xanthosine. Xanthosine 5'-phosphate + H2O <=> Xanthosine + Orthophosphate (R02719, EC 3.1.3.5). Catalysed by 5'/3'-nucleotidase: PVL30_000816.
- Xanthosine <=> Xanthine. Xanthosine + Orthophosphate <=> Xanthine + alpha-D-Ribose 1-phosphate (R02297, EC 2.4.2.1). Catalysed by purine-nucleoside phosphorylase: PNP1.
- ATP => ADP. ATP + H2O <=> ADP + Orthophosphate (R00086, EC 3.6.1.5). Catalysed by Golgi apyrase: PVL30_003699, YND1.
- GTP => GDP. GTP + H2O <=> GDP + Orthophosphate (R00335, EC 3.6.1.5). Catalysed by Golgi apyrase: PVL30_003699, YND1.
- UTP => UDP. UTP + H2O <=> UDP + Orthophosphate (R00159, EC 3.6.1.5). Catalysed by Golgi apyrase: PVL30_003699, YND1.
- UTP => UMP. UTP + H2O <=> UMP + Diphosphate (R00662, EC 3.6.1.-). Catalysed by nucleoside triphosphate pyrophosphatase: PVL30_005269.
- CTP => CMP. CTP + H2O <=> CMP + Diphosphate (R00515, EC 3.6.1.-). Catalysed by nucleoside triphosphate pyrophosphatase: PVL30_005269.
- CTP => CDP. CTP + H2O <=> CDP + Orthophosphate (R00569, EC 3.6.1.5). Catalysed by Golgi apyrase: PVL30_003699, YND1.
- XTP => Xanthosine 5'-phosphate. XTP + H2O <=> Xanthosine 5'-phosphate + Diphosphate (R02720, EC 3.6.1.66). Catalysed by XTP/dITP diphosphohydrolase: HAM1 (PVL30_004693).
- dIDP <=> dITP. ATP + dIDP <=> ADP + dITP (R03530, EC 2.7.4.6). Catalysed by nucleoside-diphosphate kinase: NDK1.
- dITP => 2'-Deoxyinosine 5'-phosphate. dITP + H2O <=> 2'-Deoxyinosine 5'-phosphate + Diphosphate (R03531, EC 3.6.1.66). Catalysed by XTP/dITP diphosphohydrolase: HAM1.
- 2'-Deoxyinosine 5'-phosphate => Deoxyinosine. 2'-Deoxyinosine 5'-phosphate + H2O <=> Deoxyinosine + Orthophosphate (R12958, EC 3.1.3.5, 3.1.3.89). Catalysed by 5'/3'-nucleotidase: PVL30_000816; 5'-deoxynucleotidase: PVL30_000216.
- Deoxyinosine <=> Hypoxanthine. Deoxyinosine + Orthophosphate <=> Hypoxanthine + 2-Deoxy-D-ribose 1-phosphate (R02748, EC 2.4.2.1). Catalysed by purine-nucleoside phosphorylase: PNP1.
- ITP => IDP. ITP + H2O <=> IDP + Orthophosphate (R00719, EC 3.6.1.5). Catalysed by Golgi apyrase: PVL30_003699, YND1.
- IDP <=> ITP. ATP + IDP <=> ADP + ITP (R00722, EC 2.7.4.6). Catalysed by nucleoside-diphosphate kinase: NDK1.
- IDP => IMP. IDP + H2O <=> IMP + Orthophosphate (R00961, EC 3.6.1.5). Catalysed by Golgi apyrase: PVL30_003699, YND1.
- dAMP <=> dADP. ATP + dAMP <=> ADP + dADP (R01547, EC 2.7.4.3). Catalysed by adenylate kinase: ADK1.
- dAMP => Deoxyadenosine. dAMP + H2O <=> Deoxyadenosine + Orthophosphate (R02088, EC 3.1.3.5, 3.1.3.89). Catalysed by 5'/3'-nucleotidase: PVL30_000816; 5'-deoxynucleotidase: PVL30_000216.
- Deoxyadenosine <=> Adenine. Deoxyadenosine + Orthophosphate <=> Adenine + 2-Deoxy-D-ribose 1-phosphate (R02557, EC 2.4.2.1). Catalysed by purine-nucleoside phosphorylase: PNP1.

## Modules complete in this genome
- Adenine ribonucleotide biosynthesis, IMP => ADP,ATP (M00049)
- Guanine ribonucleotide biosynthesis, IMP => GDP,GTP (M00050)
- Pyrimidine ribonucleotide biosynthesis, UMP => UDP/UTP,CDP/CTP (M00052)
- Deoxyribonucleotide biosynthesis, ADP/GDP/CDP/UDP => dATP/dGTP/dCTP/dUTP (M00053)
